Aminoacyl-tRNA biosynthesis in Idiomarina loihiensis (strain ATCC BAA-735 / DSM 15497 / L2-TR)
Subsystem of Path2Models BMID000000141347, a genome-scale metabolic model of Idiomarina loihiensis (strain ATCC BAA-735 / DSM 15497 / L2-TR). It holds 24 reactions and 48 genes.
The model assigns no subsystems; reactions are grouped by the KEGG pathway of their KEGG reaction, so a group may be only a fragment of its pathway. Arrows are two-way because the pipeline did not curate directions.

- (6S)-5,6,7,8-tetrahydrofolate + N-formylmethionyl-tRNA(fMet) ⇌ 10-formyltetrahydrofolate(2-) + Met-tRNA(Met) in the intracellular. 10-Formyltetrahydrofolate:L-methionyl-tRNA N-formyltransferase (EC 2.1.2.9), encoded by fmt [IL0017].
- H(+) + diphosphate(3-) + AMP + Met-tRNA(Met) ⇌ ATP + L-methionine zwitterion + tRNA(Met) in the intracellular. L-Methionine:tRNAMet ligase (AMP-forming) (EC 6.1.1.10), encoded by metG [IL0711] or MetaCyc_GI0U_710_MONOMER.
- H(+) + ATP + L-cysteine zwitterion + tRNA(Cys) ⇌ diphosphate(3-) + AMP + L-cysteinyl-tRNA(Cys) in the intracellular. L-Cysteine:tRNA(Cys) ligase (AMP-forming) (EC 6.1.1.16), encoded by cysS [IL1033] or MetaCyc_GI0U_1036_MONOMER.
- ATP + L-glutamate + tRNA(Glu) ⇌ diphosphate(3-) + AMP + L-glutamyl-tRNA(Glu) in the intracellular. L-glutamate:tRNA(Glu) ligase (AMP-forming) (EC 6.1.1.17, 6.1.1.24), encoded by gltX [IL1770] or MetaCyc_GI0U_2266_MONOMER or MetaCyc_GI0U_1781_MONOMER.
- H2O + ATP + L-glutamine zwitterion + L-glutamyl-tRNA(Glu) ⇌ 2 H(+) + ADP + L-glutamate + Gln-tRNA(Gln) + phosphate in the intracellular. Glu-tRNA(Gln):L-glutamine amido-ligase(ADP-forming) (EC 6.3.5.7), encoded by IL_RS10135 [IL1971].
- H(+) + diphosphate(3-) + AMP + Gln-tRNA(Gln) ⇌ ATP + L-glutamine zwitterion + tRNA(Gln) in the intracellular. L-Glutamine:tRNA(Gln) ligase (AMP-forming) (EC 6.1.1.18), encoded by glnS [IL1478] or MetaCyc_GI0U_1488_MONOMER.
- H2O + ATP + L-glutamine zwitterion + L-aspartyl-tRNA(Asn) ⇌ 2 H(+) + ADP + L-glutamate + Asn-tRNA(Asn) + phosphate in the intracellular. Asp-tRNA(Asn):L-glutamine amido-ligase (ADP-forming) (EC 6.3.5.6), encoded by IL_RS10135 [IL1971].
- H(+) + diphosphate(3-) + AMP + Asn-tRNA(Asn) ⇌ L-asparagine zwitterion + ATP + tRNA(Asn) in the intracellular. L-Asparagine:tRNA(Asn) ligase (AMP-forming) (EC 6.1.1.22), encoded by asnS [IL1327] or MetaCyc_GI0U_1336_MONOMER.
- H(+) + diphosphate(3-) + AMP + L-isoleucyl-tRNA(Ile) ⇌ L-isoleucine zwitterion + ATP + tRNA(Ile) in the intracellular. L-Isoleucine:tRNA(Ile) ligase (AMP-forming) (EC 6.1.1.5), encoded by ileS [IL1128] or MetaCyc_GI0U_1133_MONOMER.
- H(+) + diphosphate(3-) + AMP + L-histidyl-tRNA(His) ⇌ L-histidine zwitterion + ATP + tRNA(His) in the intracellular. L-Histidine:tRNA(His) ligase (AMP-forming) (EC 6.1.1.21), encoded by hisS [IL2033] or MetaCyc_GI0U_2047_MONOMER.
- H(+) + diphosphate(3-) + AMP + L-phenylalanyl-tRNA(Phe) ⇌ ATP + tRNA(Phe) + L-phenylalanine in the intracellular. L-Phenylalanine:tRNA(Ala) ligase (AMP-forming) (EC 6.1.1.20), encoded by pheT [IL1394] or pheS [IL1395] or MetaCyc_GI0U_1403_MONOMER or MetaCyc_GI0U_1404_MONOMER.
- 2 H(+) + diphosphate(3-) + AMP + Arg-tRNA(Arg) ⇌ ATP + L-argininium(1+) + tRNA(Arg) in the intracellular. L-Arginine:tRNA(Arg) ligase (AMP-forming) (EC 6.1.1.19), encoded by argS [IL2460] or MetaCyc_GI0U_2476_MONOMER.
- H(+) + diphosphate(3-) + AMP + glycyl-tRNA(Gly) ⇌ glycine + ATP + tRNA(Gly) in the intracellular. glycine:tRNA(Gly) ligase (AMP-forming) (EC 6.1.1.14), encoded by glyS [IL0005] or glyQ [IL0006] or MetaCyc_GI0U_5_MONOMER or MetaCyc_GI0U_6_MONOMER.
- ATP + L-aspartate(1-) + tRNA(Asp) ⇌ diphosphate(3-) + AMP + L-aspartyl-tRNA(Asn) in the intracellular. L-Aspartate:tRNA(Asp) ligase (AMP-forming) (EC 6.1.1.12, 6.1.1.23), encoded by aspS [IL1089] or MetaCyc_GI0U_1094_MONOMER.
- H(+) + diphosphate(3-) + AMP + L-seryl-tRNA(Ser) ⇌ ATP + L-serine + tRNA(Ser) in the intracellular. L-Serine:tRNA(Ser) ligase (AMP-forming) (EC 6.1.1.11), encoded by serS [IL0663] or MetaCyc_GI0U_661_MONOMER.
- H(+) + ATP + L-serine + tRNA(Sec) ⇌ diphosphate(3-) + AMP + L-seryl-tRNA(Sec) in the intracellular. L-serine:tRNASec ligase (AMP-forming) (EC 6.1.1.11), encoded by serS [IL0663] or MetaCyc_GI0U_661_MONOMER.
- H(+) + diphosphate(3-) + AMP + L-valyl-tRNA(Val) ⇌ L-valine zwitterion + ATP + tRNA(Val) in the intracellular. L-Valine:tRNAVal ligase (AMP-forming) (EC 6.1.1.9), encoded by IL_RS10030 [IL1950] or MetaCyc_GI0U_1964_MONOMER.
- H(+) + diphosphate(3-) + AMP + Ala-tRNA(Ala) ⇌ ATP + L-alanine zwitterion + tRNA(Ala) in the intracellular. L-Alanine:tRNA(Ala) ligase (AMP-forming) (EC 6.1.1.7), encoded by alaS [IL1738] or MetaCyc_GI0U_1747_MONOMER.
- H(+) + ATP + L-lysinium(1+) + MNXM95609 ⇌ diphosphate(3-) + AMP + L-lysyl-tRNA(Lys) in the intracellular. L-Lysine:tRNALys ligase (AMP-forming) (EC 6.1.1.6), encoded by lysS [IL0822] or epmA [IL2275] or MetaCyc_GI0U_821_MONOMER.
- H(+) + diphosphate(3-) + AMP + Leu-tRNA(Leu) ⇌ L-leucine zwitterion + ATP + tRNA(Leu) in the intracellular. L-Leucine:tRNA(Leu) ligase (AMP-forming) (EC 6.1.1.4), encoded by leuS [IL0947] or MetaCyc_GI0U_948_MONOMER.
- H(+) + diphosphate(3-) + AMP + L-threonyl-tRNA(Thr) ⇌ L-threonine zwitterion + ATP + tRNA(Thr) in the intracellular. L-Threonine:tRNA(Thr) ligase (AMP-forming) (EC 6.1.1.3), encoded by thrS [IL1399] or MetaCyc_GI0U_1408_MONOMER.
- H(+) + diphosphate(3-) + AMP + L-tryptophyl-tRNA(Trp) ⇌ ATP + tRNA(Trp) + L-tryptophan zwitterion in the intracellular. L-Tryptophan -tRNA(Trp) ligase (AMP-forming) (EC 6.1.1.2), encoded by trpS [IL2323] or MetaCyc_GI0U_2340_MONOMER.
- H(+) + diphosphate(3-) + AMP + L-tyrosyl-tRNA(Tyr) ⇌ ATP + L-tyrosine zwitterion + tRNA(Tyr) in the intracellular. L-Tyrosine:tRNA(Tyr) ligase (AMP-forming) (EC 6.1.1.1), encoded by tyrS [IL2236] or MetaCyc_GI0U_2251_MONOMER.
- H(+) + diphosphate(3-) + AMP + L-prolyl-tRNA(Pro) ⇌ L-proline + ATP + tRNA(Pro) in the intracellular. L-proline:tRNA(Pro) ligase (AMP-forming) (EC 6.1.1.15), encoded by IL_RS04510 [IL0886] or MetaCyc_GI0U_886_MONOMER.

Genes: fmt, gltX, MetaCyc_GI0U_2266_MONOMER, MetaCyc_GI0U_1781_MONOMER, ileS, MetaCyc_GI0U_1133_MONOMER, asnS, MetaCyc_GI0U_1336_MONOMER, hisS, MetaCyc_GI0U_2047_MONOMER, pheT, pheS, MetaCyc_GI0U_1403_MONOMER, MetaCyc_GI0U_1404_MONOMER, argS, MetaCyc_GI0U_2476_MONOMER, glnS, MetaCyc_GI0U_1488_MONOMER, cysS, MetaCyc_GI0U_1036_MONOMER, glyS, glyQ, MetaCyc_GI0U_5_MONOMER, MetaCyc_GI0U_6_MONOMER, aspS, MetaCyc_GI0U_1094_MONOMER, serS, MetaCyc_GI0U_661_MONOMER, metG, MetaCyc_GI0U_710_MONOMER, IL_RS10030, MetaCyc_GI0U_1964_MONOMER, alaS, MetaCyc_GI0U_1747_MONOMER, lysS, epmA, MetaCyc_GI0U_821_MONOMER, leuS, MetaCyc_GI0U_948_MONOMER, thrS, MetaCyc_GI0U_1408_MONOMER, trpS, MetaCyc_GI0U_2340_MONOMER, tyrS, MetaCyc_GI0U_2251_MONOMER, IL_RS04510, MetaCyc_GI0U_886_MONOMER, IL_RS10135